One subsystem of Model Exported from COBRA Toolbox (emilpaulitz/PCM), a genome-scale metabolic model of Arabidopsis thaliana: 3 reactions and 1 gene.

reaction | equation | compartment | EC | gene rule | PMID
NAD+:glycine ADP-D-ribosyltransferase (dehydroalanine-producing) | Nicotinamide adenine dinucleotide + Glycine + H+, proton + [Protein]-L-cysteine => 3 H2O, water + ADP-5-ethyl-4-methylthiazole-2-carboxylate + Nicotinamide + [Protein]-dehydroalanine | chloroplast | 2.4.2.60 | THI1 [At5g54770] | -
R10711 | H2O, water + ADP-5-ethyl-4-methylthiazole-2-carboxylate <=> Adenosine 5-monophosphate + 2 H+, proton + 2-(2-Carboxy-4-methylthiazol-5-yl)ethyl phosphate | chloroplast | - | THI1 [At5g54770] | -
unknown reaction; added to make thiamine phostphate biosynthesis possible | H+, proton + Hydrosulfide + [Protein]-dehydroalanine => [Protein]-L-cysteine | chloroplast | - | - | -

Subsystem: MetaCyc:thiazole component of thiamine diphosphate biosynthesis III